Metabolic pathways - Vitreoscilla stercoraria (part 1 of 7)
KEGG pathway vst01100
Organism: Vitreoscilla stercoraria (Prokaryotes > Bacteria > Betaproteobacteria > Vitreoscilla)
The steps and any description are KEGG's general ones. This genome's genes are matched to them by orthology.
Class: Pathway map

## Fatty acid biosynthesis, elongation (module M00083, complete in this genome)
Step 1: Acetyl-[acyl-carrier protein] + Malonyl-[acyl-carrier protein] <=> Acetoacetyl-[acp]. Acetyl-[acyl-carrier protein] + Malonyl-[acyl-carrier protein] <=> Acetoacetyl-[acp] + CO2 + Acyl-carrier protein (R04355, EC 2.3.1.179). Catalysed by 3-oxoacyl-[acyl-carrier-protein] synthase II: fabF (LVJ81_02780).
Step 2: Acetoacetyl-[acp] <=> (3R)-3-Hydroxybutanoyl-[acyl-carrier protein]. (3R)-3-Hydroxybutanoyl-[acyl-carrier protein] + NADP+ <=> Acetoacetyl-[acp] + NADPH + H+ (R04533, EC 1.1.1.100). Catalysed by 3-oxoacyl-[acyl-carrier protein] reductase: fabG (LVJ81_01365), LVJ81_03260, fabG (LVJ81_03355).
Step 3: (3R)-3-Hydroxybutanoyl-[acyl-carrier protein] <=> But-2-enoyl-[acyl-carrier protein]. (3R)-3-Hydroxybutanoyl-[acyl-carrier protein] <=> But-2-enoyl-[acyl-carrier protein] + H2O (R04428, EC 4.2.1.59). Catalysed by 3-hydroxyacyl-[acyl-carrier-protein] dehydratase: fabZ (LVJ81_11005).
Step 4: But-2-enoyl-[acyl-carrier protein] <=> Butyryl-[acp]. Butyryl-[acp] + NAD+ <=> But-2-enoyl-[acyl-carrier protein] + NADH + H+ (R04429, EC 1.3.1.9). Catalysed by enoyl-[acyl-carrier protein] reductase I: fabI (LVJ81_07235). Alternatively: Butyryl-[acp] + NADP+ <=> But-2-enoyl-[acyl-carrier protein] + NADPH + H+ (R04430, EC 1.3.1.10). Catalysed by enoyl-[acyl-carrier protein] reductase I: fabI.
Step 5: Butyryl-[acp] + Malonyl-[acyl-carrier protein] <=> 3-Oxohexanoyl-[acp]. Butyryl-[acp] + Malonyl-[acyl-carrier protein] <=> 3-Oxohexanoyl-[acp] + CO2 + Acyl-carrier protein (R04952, EC 2.3.1.179). Catalysed by 3-oxoacyl-[acyl-carrier-protein] synthase II: fabF.
Step 6: 3-Oxohexanoyl-[acp] <=> (3R)-3-Hydroxyhexanoyl-[acyl-carrier protein]. (3R)-3-Hydroxyhexanoyl-[acyl-carrier protein] + NADP+ <=> 3-Oxohexanoyl-[acp] + NADPH + H+ (R04953, EC 1.1.1.100). Catalysed by 3-oxoacyl-[acyl-carrier protein] reductase: fabG, LVJ81_03260.
Step 7: (3R)-3-Hydroxyhexanoyl-[acyl-carrier protein] <=> trans-Hex-2-enoyl-[acp]. (3R)-3-Hydroxyhexanoyl-[acyl-carrier protein] <=> trans-Hex-2-enoyl-[acp] + H2O (R04954, EC 4.2.1.59). Catalysed by 3-hydroxyacyl-[acyl-carrier-protein] dehydratase: fabZ.
Step 8: trans-Hex-2-enoyl-[acp] <=> Hexanoyl-[acp]. Hexanoyl-[acp] + NAD+ <=> trans-Hex-2-enoyl-[acp] + NADH + H+ (R04955, EC 1.3.1.9). Catalysed by enoyl-[acyl-carrier protein] reductase I: fabI. Alternatively: Hexanoyl-[acp] + NADP+ <=> trans-Hex-2-enoyl-[acp] + NADPH + H+ (R04956, EC 1.3.1.10). Catalysed by enoyl-[acyl-carrier protein] reductase I: fabI.
Step 9: Hexanoyl-[acp] + Malonyl-[acyl-carrier protein] <=> 3-Oxooctanoyl-[acp]. Hexanoyl-[acp] + Malonyl-[acyl-carrier protein] <=> 3-Oxooctanoyl-[acp] + CO2 + Acyl-carrier protein (R04957, EC 2.3.1.179). Catalysed by 3-oxoacyl-[acyl-carrier-protein] synthase II: fabF.
Step 10: 3-Oxooctanoyl-[acp] <=> (3R)-3-Hydroxyoctanoyl-[acyl-carrier protein]. (3R)-3-Hydroxyoctanoyl-[acyl-carrier protein] + NADP+ <=> 3-Oxooctanoyl-[acp] + NADPH + H+ (R04536, EC 1.1.1.100). Catalysed by 3-oxoacyl-[acyl-carrier protein] reductase: fabG, LVJ81_03260.
Step 11: (3R)-3-Hydroxyoctanoyl-[acyl-carrier protein] <=> trans-Oct-2-enoyl-[acp]. (3R)-3-Hydroxyoctanoyl-[acyl-carrier protein] <=> trans-Oct-2-enoyl-[acp] + H2O (R04537, EC 4.2.1.59). Catalysed by 3-hydroxyacyl-[acyl-carrier-protein] dehydratase: fabZ.
Step 12: trans-Oct-2-enoyl-[acp] <=> Octanoyl-[acp]. Octanoyl-[acp] + NAD+ <=> trans-Oct-2-enoyl-[acp] + NADH + H+ (R04958, EC 1.3.1.9). Catalysed by enoyl-[acyl-carrier protein] reductase I: fabI. Alternatively: Octanoyl-[acp] + NADP+ <=> trans-Oct-2-enoyl-[acp] + NADPH + H+ (R04959, EC 1.3.1.10). Catalysed by enoyl-[acyl-carrier protein] reductase I: fabI.
Step 13: Octanoyl-[acp] + Malonyl-[acyl-carrier protein] <=> 3-Oxodecanoyl-[acp]. Octanoyl-[acp] + Malonyl-[acyl-carrier protein] <=> 3-Oxodecanoyl-[acp] + CO2 + Acyl-carrier protein (R04960, EC 2.3.1.179). Catalysed by 3-oxoacyl-[acyl-carrier-protein] synthase II: fabF.
Step 14: 3-Oxodecanoyl-[acp] <=> (3R)-3-Hydroxydecanoyl-[acyl-carrier protein]. (3R)-3-Hydroxydecanoyl-[acyl-carrier protein] + NADP+ <=> 3-Oxodecanoyl-[acp] + NADPH (R04534, EC 1.1.1.100). Catalysed by 3-oxoacyl-[acyl-carrier protein] reductase: fabG, LVJ81_03260.
Step 15: (3R)-3-Hydroxydecanoyl-[acyl-carrier protein] <=> trans-Dec-2-enoyl-[acp]. (3R)-3-Hydroxydecanoyl-[acyl-carrier protein] <=> trans-Dec-2-enoyl-[acp] + H2O (R04535, EC 4.2.1.59). Catalysed by 3-hydroxyacyl-[acyl-carrier-protein] dehydratase: fabZ.
Step 16: trans-Dec-2-enoyl-[acp] <=> Decanoyl-[acp]. Decanoyl-[acp] + NAD+ <=> trans-Dec-2-enoyl-[acp] + NADH + H+ (R04961, EC 1.3.1.9). Catalysed by enoyl-[acyl-carrier protein] reductase I: fabI. Alternatively: Decanoyl-[acp] + NADP+ <=> trans-Dec-2-enoyl-[acp] + NADPH + H+ (R04962, EC 1.3.1.10). Catalysed by enoyl-[acyl-carrier protein] reductase I: fabI.
Step 17: Decanoyl-[acp] + Malonyl-[acyl-carrier protein] <=> 3-Oxododecanoyl-[acp]. Decanoyl-[acp] + Malonyl-[acyl-carrier protein] <=> 3-Oxododecanoyl-[acp] + CO2 + Acyl-carrier protein (R04963, EC 2.3.1.179). Catalysed by 3-oxoacyl-[acyl-carrier-protein] synthase II: fabF.
Step 18: 3-Oxododecanoyl-[acp] <=> (3R)-3-Hydroxydodecanoyl-[acyl-carrier protein]. (3R)-3-Hydroxydodecanoyl-[acyl-carrier protein] + NADP+ <=> 3-Oxododecanoyl-[acp] + NADPH + H+ (R04964, EC 1.1.1.100). Catalysed by 3-oxoacyl-[acyl-carrier protein] reductase: fabG, LVJ81_03260.
Step 19: (3R)-3-Hydroxydodecanoyl-[acyl-carrier protein] <=> trans-Dodec-2-enoyl-[acp]. (3R)-3-Hydroxydodecanoyl-[acyl-carrier protein] <=> trans-Dodec-2-enoyl-[acp] + H2O (R04965, EC 4.2.1.59). Catalysed by 3-hydroxyacyl-[acyl-carrier-protein] dehydratase: fabZ.
Step 20: trans-Dodec-2-enoyl-[acp] <=> Dodecanoyl-[acyl-carrier protein]. Dodecanoyl-[acyl-carrier protein] + NAD+ <=> trans-Dodec-2-enoyl-[acp] + NADH + H+ (R04724, EC 1.3.1.9). Catalysed by enoyl-[acyl-carrier protein] reductase I: fabI. Alternatively: Dodecanoyl-[acyl-carrier protein] + NADP+ <=> trans-Dodec-2-enoyl-[acp] + NADPH + H+ (R04725, EC 1.3.1.10). Catalysed by enoyl-[acyl-carrier protein] reductase I: fabI.
Step 21: Dodecanoyl-[acyl-carrier protein] + Malonyl-[acyl-carrier protein] <=> 3-Oxotetradecanoyl-[acp]. Dodecanoyl-[acyl-carrier protein] + Malonyl-[acyl-carrier protein] <=> 3-Oxotetradecanoyl-[acp] + CO2 + Acyl-carrier protein (R04726, EC 2.3.1.179). Catalysed by 3-oxoacyl-[acyl-carrier-protein] synthase II: fabF.
Step 22: 3-Oxotetradecanoyl-[acp] <=> (3R)-3-Hydroxytetradecanoyl-[acyl-carrier protein]. (3R)-3-Hydroxytetradecanoyl-[acyl-carrier protein] + NADP+ <=> 3-Oxotetradecanoyl-[acp] + NADPH + H+ (R04566, EC 1.1.1.100). Catalysed by 3-oxoacyl-[acyl-carrier protein] reductase: fabG, LVJ81_03260.
Step 23: (3R)-3-Hydroxytetradecanoyl-[acyl-carrier protein] <=> trans-Tetradec-2-enoyl-[acp]. (3R)-3-Hydroxytetradecanoyl-[acyl-carrier protein] <=> trans-Tetradec-2-enoyl-[acp] + H2O (R04568, EC 4.2.1.59). Catalysed by 3-hydroxyacyl-[acyl-carrier-protein] dehydratase: fabZ.
Step 24: trans-Tetradec-2-enoyl-[acp] <=> Tetradecanoyl-[acp]. Tetradecanoyl-[acp] + NAD+ <=> trans-Tetradec-2-enoyl-[acp] + NADH + H+ (R04966, EC 1.3.1.9). Catalysed by enoyl-[acyl-carrier protein] reductase I: fabI. Alternatively: Tetradecanoyl-[acp] + NADP+ <=> trans-Tetradec-2-enoyl-[acp] + NADPH + H+ (R04967, EC 1.3.1.10). Catalysed by enoyl-[acyl-carrier protein] reductase I: fabI.
Step 25: Tetradecanoyl-[acp] + Malonyl-[acyl-carrier protein] <=> 3-Oxohexadecanoyl-[acp]. Tetradecanoyl-[acp] + Malonyl-[acyl-carrier protein] <=> 3-Oxohexadecanoyl-[acp] + CO2 + Acyl-carrier protein (R04968, EC 2.3.1.179). Catalysed by 3-oxoacyl-[acyl-carrier-protein] synthase II: fabF.
Step 26: 3-Oxohexadecanoyl-[acp] <=> (3R)-3-Hydroxypalmitoyl-[acyl-carrier protein]. (3R)-3-Hydroxypalmitoyl-[acyl-carrier protein] + NADP+ <=> 3-Oxohexadecanoyl-[acp] + NADPH + H+ (R04543, EC 1.1.1.100). Catalysed by 3-oxoacyl-[acyl-carrier protein] reductase: fabG, LVJ81_03260.
Step 27: (3R)-3-Hydroxypalmitoyl-[acyl-carrier protein] <=> trans-Hexadec-2-enoyl-[acp]. (3R)-3-Hydroxypalmitoyl-[acyl-carrier protein] <=> trans-Hexadec-2-enoyl-[acp] + H2O (R04544, EC 4.2.1.59). Catalysed by 3-hydroxyacyl-[acyl-carrier-protein] dehydratase: fabZ.
Step 28: trans-Hexadec-2-enoyl-[acp] <=> Hexadecanoyl-[acp]. Hexadecanoyl-[acp] + NAD+ <=> trans-Hexadec-2-enoyl-[acp] + NADH + H+ (R04969, EC 1.3.1.9). Catalysed by enoyl-[acyl-carrier protein] reductase I: fabI. Alternatively: Hexadecanoyl-[acp] + NADP+ <=> trans-Hexadec-2-enoyl-[acp] + NADPH + H+ (R04970, EC 1.3.1.10). Catalysed by enoyl-[acyl-carrier protein] reductase I: fabI.

## Citrate cycle (TCA cycle, Krebs cycle) (module M00009, complete in this genome)
Step 1: Acetyl-CoA + Oxaloacetate <=> Citrate. Citrate + CoA <=> Acetyl-CoA + H2O + Oxaloacetate (R00351, EC 2.3.3.1, 2.3.3.5). Catalysed by citrate synthase: gltA (LVJ81_01315); 2-methylcitrate synthase: prpC (LVJ81_01485).
Step 2: Citrate <=> Isocitrate. Citrate <=> cis-Aconitate + H2O (R01325, EC 4.2.1.3). Catalysed by aconitate hydratase 2 / 2-methylisocitrate dehydratase: acnB (LVJ81_04445). Then: Isocitrate <=> cis-Aconitate + H2O (R01900, EC 4.2.1.3). Catalysed by aconitate hydratase 2 / 2-methylisocitrate dehydratase: acnB. Alternatively: Citrate <=> Isocitrate (R01324, EC 4.2.1.3). Catalysed by aconitate hydratase 2 / 2-methylisocitrate dehydratase: acnB.
Step 3: Isocitrate <=> 2-Oxoglutarate. Isocitrate + NADP+ <=> Oxalosuccinate + NADPH + H+ (R01899, EC 1.1.1.42). Catalysed by isocitrate dehydrogenase: LVJ81_05330. Then: Oxalosuccinate <=> 2-Oxoglutarate + CO2 (R00268, EC 1.1.1.42). Catalysed by isocitrate dehydrogenase: LVJ81_05330. Alternatively: Isocitrate + NADP+ <=> 2-Oxoglutarate + CO2 + NADPH + H+ (R00267, EC 1.1.1.42). Catalysed by isocitrate dehydrogenase: LVJ81_05330.
Step 4: 2-Oxoglutarate + Enzyme N6-(lipoyl)lysine => [Dihydrolipoyllysine-residue succinyltransferase] S-succinyldihydrolipoyllysine. 2-Oxoglutarate + Thiamin diphosphate <=> 3-Carboxy-1-hydroxypropyl-ThPP + CO2 (R00621, EC 1.2.4.2). Catalysed by 2-oxoglutarate dehydrogenase E1 component: LVJ81_01320. Then: 3-Carboxy-1-hydroxypropyl-ThPP + Enzyme N6-(lipoyl)lysine <=> [Dihydrolipoyllysine-residue succinyltransferase] S-succinyldihydrolipoyllysine + Thiamin diphosphate (R03316, EC 1.2.4.2). Catalysed by 2-oxoglutarate dehydrogenase E1 component: LVJ81_01320. Alternatively: 2-Oxoglutarate + Enzyme N6-(lipoyl)lysine <=> [Dihydrolipoyllysine-residue succinyltransferase] S-succinyldihydrolipoyllysine + CO2 (R01700, EC 1.2.4.2). Catalysed by 2-oxoglutarate dehydrogenase E1 component: LVJ81_01320.
Step 5: [Dihydrolipoyllysine-residue succinyltransferase] S-succinyldihydrolipoyllysine => Succinyl-CoA + Enzyme N6-(dihydrolipoyl)lysine. Succinyl-CoA + Enzyme N6-(dihydrolipoyl)lysine <=> CoA + [Dihydrolipoyllysine-residue succinyltransferase] S-succinyldihydrolipoyllysine (R02570, EC 2.3.1.61). Catalysed by 2-oxoglutarate dehydrogenase E2 component (dihydrolipoamide succinyltransferase): odhB (LVJ81_01325).
Step 6: Enzyme N6-(dihydrolipoyl)lysine <=> Enzyme N6-(lipoyl)lysine. Enzyme N6-(dihydrolipoyl)lysine + NAD+ <=> Enzyme N6-(lipoyl)lysine + NADH + H+ (R07618, EC 1.8.1.4). Catalysed by dihydrolipoyl dehydrogenase: LVJ81_01170, lpdA (LVJ81_01335), lpdA (LVJ81_04400).
Step 7: Succinyl-CoA <=> Succinate. ATP + Succinate + CoA <=> ADP + Orthophosphate + Succinyl-CoA (R00405, EC 6.2.1.5). Catalysed by succinyl-CoA synthetase alpha subunit: sucD (LVJ81_01345); succinyl-CoA synthetase beta subunit: sucC (LVJ81_01340). Alternatively: Succinyl-CoA + Acetate <=> Acetyl-CoA + Succinate (R10343, EC 2.8.3.18). Catalysed by succinyl-CoA:acetate CoA-transferase: LVJ81_08095.
Step 8: Succinate <=> Fumarate. Quinone + Succinate <=> Hydroquinone + Fumarate (R02164, EC 1.3.5.1). Catalysed by succinate dehydrogenase flavoprotein subunit: sdhA (LVJ81_01300); succinate dehydrogenase iron-sulfur subunit: LVJ81_01305; succinate dehydrogenase cytochrome b subunit: sdhC (LVJ81_01290); succinate dehydrogenase membrane anchor subunit: sdhD (LVJ81_01295).
Step 9: Fumarate <=> (S)-Malate. (S)-Malate <=> Fumarate + H2O (R01082, EC 4.2.1.2). Catalysed by fumarate hydratase, class I: LVJ81_04305; fumarate hydratase, class II: fumC (LVJ81_04110).
Step 10: (S)-Malate <=> Oxaloacetate. (S)-Malate + NAD+ <=> Oxaloacetate + NADH + H+ (R00342, EC 1.1.1.37). Catalysed by malate dehydrogenase: LVJ81_01280.

## Tetrahydrofolate biosynthesis, GTP => THF (module M00126, complete in this genome)
Step 1: GTP <=> Formamidopyrimidine nucleoside triphosphate. GTP + H2O <=> Formamidopyrimidine nucleoside triphosphate (R00428, EC 3.5.4.16). Catalysed by GTP cyclohydrolase IB: folE2 (LVJ81_03705).
Step 2: Formamidopyrimidine nucleoside triphosphate <=> 2,5-Diaminopyrimidine nucleoside triphosphate. Formamidopyrimidine nucleoside triphosphate + H2O <=> 2,5-Diaminopyrimidine nucleoside triphosphate + Formate (R05046, EC 3.5.4.16). Catalysed by GTP cyclohydrolase IB: folE2.
Step 3: 2,5-Diaminopyrimidine nucleoside triphosphate <=> 2,5-Diamino-6-(5'-triphosphoryl-3',4'-trihydroxy-2'-oxopentyl)-amino-4-oxopyrimidine (R05048, EC 3.5.4.16). Catalysed by GTP cyclohydrolase IB: folE2.
Step 4: 2,5-Diamino-6-(5'-triphosphoryl-3',4'-trihydroxy-2'-oxopentyl)-amino-4-oxopyrimidine <=> 7,8-Dihydroneopterin 3'-triphosphate. 7,8-Dihydroneopterin 3'-triphosphate + H2O <=> 2,5-Diamino-6-(5'-triphosphoryl-3',4'-trihydroxy-2'-oxopentyl)-amino-4-oxopyrimidine (R04639, EC 3.5.4.16). Catalysed by GTP cyclohydrolase IB: folE2.
Step 5: 7,8-Dihydroneopterin 3'-triphosphate <=> Dihydroneopterin phosphate. 7,8-Dihydroneopterin 3'-triphosphate + H2O <=> Dihydroneopterin phosphate + Diphosphate (R04638, EC 3.6.1.67). Catalysed by dihydroneopterin triphosphate diphosphatase: nudB (LVJ81_08425).
Step 6: Dihydroneopterin phosphate <=> 7,8-Dihydroneopterin. Reaction R04621. No gene is listed for this step.
Step 7: 7,8-Dihydroneopterin <=> 6-(Hydroxymethyl)-7,8-dihydropterin. 7,8-Dihydroneopterin <=> Glycolaldehyde + 6-(Hydroxymethyl)-7,8-dihydropterin (R03504, EC 4.1.2.25). Catalysed by 7,8-dihydroneopterin aldolase/epimerase/oxygenase: LVJ81_07510.
Step 8: 6-(Hydroxymethyl)-7,8-dihydropterin <=> 6-Hydroxymethyl-7,8-dihydropterin diphosphate. ATP + 6-(Hydroxymethyl)-7,8-dihydropterin <=> AMP + 6-Hydroxymethyl-7,8-dihydropterin diphosphate (R03503, EC 2.7.6.3). Catalysed by 2-amino-4-hydroxy-6-hydroxymethyldihydropteridine diphosphokinase: folK (LVJ81_09465).
Step 9: From the product of step 7: 6-(Hydroxymethyl)-7,8-dihydropterin <=> Dihydropteroate. 6-(Hydroxymethyl)-7,8-dihydropterin + 4-Aminobenzoate <=> Dihydropteroate + H2O (R03066, EC 2.5.1.15). Catalysed by dihydropteroate synthase: folP (LVJ81_03065).
Step 10: From the product of step 8: 6-Hydroxymethyl-7,8-dihydropterin diphosphate <=> Dihydropteroate. 6-Hydroxymethyl-7,8-dihydropterin diphosphate + 4-Aminobenzoate <=> Diphosphate + Dihydropteroate (R03067, EC 2.5.1.15). Catalysed by dihydropteroate synthase: folP.
Step 11: Dihydropteroate <=> Dihydrofolate. ATP + Dihydropteroate + L-Glutamate <=> ADP + Orthophosphate + Dihydrofolate (R02237, EC 6.3.2.12, 6.3.2.17). Catalysed by dihydrofolate synthase / folylpolyglutamate synthase: folC (LVJ81_03415).
Step 12: Dihydrofolate <=> Tetrahydrofolate. Tetrahydrofolate + NAD+ <=> Dihydrofolate + NADH + H+ (R00936, EC 1.5.1.3). Catalysed by dihydrofolate reductase: LVJ81_09745. Alternatively: Tetrahydrofolate + NADP+ <=> Dihydrofolate + NADPH + H+ (R00939, EC 1.5.1.3). Catalysed by dihydrofolate reductase: LVJ81_09745.

## Heme biosynthesis, plants and bacteria, glutamate => heme (module M00121, complete in this genome)
Step 1: L-Glutamate <=> L-Glutamyl-tRNA(Glu). tRNA(Glu) + L-Glutamate + ATP <=> L-Glutamyl-tRNA(Glu) + Diphosphate + AMP (R05578, EC 6.1.1.17). Catalysed by glutamyl-tRNA synthetase: gltX (LVJ81_03550).
Step 2: L-Glutamyl-tRNA(Glu) <=> (S)-4-Amino-5-oxopentanoate. L-Glutamyl-tRNA(Glu) + NADPH + H+ <=> (S)-4-Amino-5-oxopentanoate + tRNA(Glu) + NADP+ (R04109, EC 1.2.1.70). Catalysed by glutamyl-tRNA reductase: hemA (LVJ81_09135).
Step 3: (S)-4-Amino-5-oxopentanoate <=> 5-Aminolevulinate. 5-Aminolevulinate <=> (S)-4-Amino-5-oxopentanoate (R02272, EC 5.4.3.8). Catalysed by glutamate-1-semialdehyde 2,1-aminomutase: hemL (LVJ81_12435).
Step 4: 5-Aminolevulinate <=> Porphobilinogen. 2 5-Aminolevulinate <=> Porphobilinogen + 2 H2O (R00036, EC 4.2.1.24). Catalysed by porphobilinogen synthase: hemB (LVJ81_05405).
Step 5: Porphobilinogen <=> Hydroxymethylbilane. 4 Porphobilinogen + H2O <=> Hydroxymethylbilane + 4 Ammonia (R00084, EC 2.5.1.61). Catalysed by hydroxymethylbilane synthase: hemC (LVJ81_04215).
Step 6: Hydroxymethylbilane <=> Uroporphyrinogen III. Hydroxymethylbilane <=> Uroporphyrinogen III + H2O (R03165, EC 4.2.1.75). Catalysed by uroporphyrinogen-III synthase: LVJ81_04220.
Step 7: Uroporphyrinogen III <=> Coproporphyrinogen III. Uroporphyrinogen III <=> Coproporphyrinogen III + 4 CO2 (R03197, EC 4.1.1.37). Catalysed by uroporphyrinogen decarboxylase: hemE (LVJ81_09995).
Step 8: Coproporphyrinogen III <=> Protoporphyrinogen IX. Coproporphyrinogen III + Oxygen <=> Protoporphyrinogen IX + 2 CO2 + 2 H2O (R03220, EC 1.3.3.3). Catalysed by coproporphyrinogen III oxidase: hemF (LVJ81_07565). Alternatively: Coproporphyrinogen III + 2 S-Adenosyl-L-methionine <=> Protoporphyrinogen IX + 2 CO2 + 2 L-Methionine + 2 5'-Deoxyadenosine (R06895, EC 1.3.98.3). Catalysed by oxygen-independent coproporphyrinogen III oxidase: hemN (LVJ81_09930).
Step 9: Protoporphyrinogen IX <=> Protoporphyrin. Protoporphyrinogen IX + 3 Quinone <=> Protoporphyrin + 3 Hydroquinone (R09489, EC 1.3.5.3). Catalysed by menaquinone-dependent protoporphyrinogen oxidase: hemG (LVJ81_05820). Alternatively: Protoporphyrinogen IX + 3 Acceptor <=> Protoporphyrin + 3 Reduced acceptor (R12605, EC 1.3.99.-). Catalysed by protoporphyrinogen IX oxidase: LVJ81_12445.
Step 10: Protoporphyrin <=> Heme. Protoporphyrin + Fe2+ <=> Heme + 2 H+ (R00310, EC 4.98.1.1). Catalysed by protoporphyrin/coproporphyrin ferrochelatase: hemH (LVJ81_00300).

## De novo purine biosynthesis, PRPP + glutamine => IMP (module M00048, complete in this genome)
Step 1: 5-Phospho-alpha-D-ribose 1-diphosphate + L-Glutamine <=> 5-Phosphoribosylamine. 5-Phosphoribosylamine + Diphosphate + L-Glutamate <=> L-Glutamine + 5-Phospho-alpha-D-ribose 1-diphosphate + H2O (R01072, EC 2.4.2.14). Catalysed by amidophosphoribosyltransferase: purF (LVJ81_03435).
Step 2: 5-Phosphoribosylamine <=> 5'-Phosphoribosylglycinamide. ATP + 5-Phosphoribosylamine + Glycine <=> ADP + Orthophosphate + 5'-Phosphoribosylglycinamide (R04144, EC 6.3.4.13). Catalysed by phosphoribosylamine---glycine ligase: purD (LVJ81_12670).
Step 3: 5'-Phosphoribosylglycinamide <=> 5'-Phosphoribosyl-N-formylglycinamide. 10-Formyltetrahydrofolate + 5'-Phosphoribosylglycinamide <=> Tetrahydrofolate + 5'-Phosphoribosyl-N-formylglycinamide (R04325, EC 2.1.2.2). Catalysed by phosphoribosylglycinamide formyltransferase 1: purN (LVJ81_10365).
Step 4: 5'-Phosphoribosyl-N-formylglycinamide <=> 2-(Formamido)-N1-(5'-phosphoribosyl)acetamidine. ATP + 5'-Phosphoribosyl-N-formylglycinamide + L-Glutamine + H2O <=> ADP + Orthophosphate + 2-(Formamido)-N1-(5'-phosphoribosyl)acetamidine + L-Glutamate (R04463, EC 6.3.5.3). Catalysed by phosphoribosylformylglycinamidine synthase: purL (LVJ81_04560).
Step 5: 2-(Formamido)-N1-(5'-phosphoribosyl)acetamidine <=> Aminoimidazole ribotide. ATP + 2-(Formamido)-N1-(5'-phosphoribosyl)acetamidine <=> ADP + Orthophosphate + Aminoimidazole ribotide (R04208, EC 6.3.3.1). Catalysed by phosphoribosylformylglycinamidine cyclo-ligase: purM (LVJ81_04325).
Step 6: Aminoimidazole ribotide <=> 5-Carboxyamino-1-(5-phospho-D-ribosyl)imidazole. ATP + Aminoimidazole ribotide + HCO3- <=> ADP + Orthophosphate + 5-Carboxyamino-1-(5-phospho-D-ribosyl)imidazole (R07404, EC 6.3.4.18). Catalysed by 5-(carboxyamino)imidazole ribonucleotide synthase: LVJ81_09495.
Step 7: 5-Carboxyamino-1-(5-phospho-D-ribosyl)imidazole <=> 1-(5-Phospho-D-ribosyl)-5-amino-4-imidazolecarboxylate (R07405, EC 5.4.99.18). Catalysed by 5-(carboxyamino)imidazole ribonucleotide mutase: purE (LVJ81_09490).
Step 8: 1-(5-Phospho-D-ribosyl)-5-amino-4-imidazolecarboxylate <=> 1-(5'-Phosphoribosyl)-5-amino-4-(N-succinocarboxamide)-imidazole. ATP + 1-(5-Phospho-D-ribosyl)-5-amino-4-imidazolecarboxylate + L-Aspartate <=> ADP + Orthophosphate + 1-(5'-Phosphoribosyl)-5-amino-4-(N-succinocarboxamide)-imidazole (R04591, EC 6.3.2.6). Catalysed by phosphoribosylaminoimidazole-succinocarboxamide synthase: LVJ81_07980.
Step 9: 1-(5'-Phosphoribosyl)-5-amino-4-(N-succinocarboxamide)-imidazole <=> 1-(5'-Phosphoribosyl)-5-amino-4-imidazolecarboxamide. 1-(5'-Phosphoribosyl)-5-amino-4-(N-succinocarboxamide)-imidazole <=> Fumarate + 1-(5'-Phosphoribosyl)-5-amino-4-imidazolecarboxamide (R04559, EC 4.3.2.2). Catalysed by adenylosuccinate lyase: purB (LVJ81_00040).
Step 10: 1-(5'-Phosphoribosyl)-5-amino-4-imidazolecarboxamide <=> 1-(5'-Phosphoribosyl)-5-formamido-4-imidazolecarboxamide. 10-Formyltetrahydrofolate + 1-(5'-Phosphoribosyl)-5-amino-4-imidazolecarboxamide <=> Tetrahydrofolate + 1-(5'-Phosphoribosyl)-5-formamido-4-imidazolecarboxamide (R04560, EC 2.1.2.3). Catalysed by phosphoribosylaminoimidazolecarboxamide formyltransferase / IMP cyclohydrolase: purH (LVJ81_02465).
Step 11: 1-(5'-Phosphoribosyl)-5-formamido-4-imidazolecarboxamide <=> IMP. IMP + H2O <=> 1-(5'-Phosphoribosyl)-5-formamido-4-imidazolecarboxamide (R01127, EC 3.5.4.10). Catalysed by phosphoribosylaminoimidazolecarboxamide formyltransferase / IMP cyclohydrolase: purH.

## Lysine biosynthesis, succinyl-DAP pathway, aspartate => lysine (module M00016, complete in this genome)
Step 1: L-Aspartate <=> 4-Phospho-L-aspartate. ATP + L-Aspartate <=> ADP + 4-Phospho-L-aspartate (R00480, EC 2.7.2.4). Catalysed by aspartate kinase: LVJ81_07160.
Step 2: 4-Phospho-L-aspartate <=> L-Aspartate 4-semialdehyde. L-Aspartate 4-semialdehyde + Orthophosphate + NADP+ <=> 4-Phospho-L-aspartate + NADPH + H+ (R02291, EC 1.2.1.11). Catalysed by aspartate-semialdehyde dehydrogenase: asd (LVJ81_02875).
Step 3: L-Aspartate 4-semialdehyde <=> (2S,4S)-4-Hydroxy-2,3,4,5-tetrahydrodipicolinate. L-Aspartate 4-semialdehyde + Pyruvate <=> (2S,4S)-4-Hydroxy-2,3,4,5-tetrahydrodipicolinate + H2O (R10147, EC 4.3.3.7). Catalysed by 4-hydroxy-tetrahydrodipicolinate synthase: dapA (LVJ81_04485), dapA (LVJ81_08225).
Step 4: (2S,4S)-4-Hydroxy-2,3,4,5-tetrahydrodipicolinate <=> 2,3,4,5-Tetrahydrodipicolinate. 2,3,4,5-Tetrahydrodipicolinate + NAD+ + H2O <=> (2S,4S)-4-Hydroxy-2,3,4,5-tetrahydrodipicolinate + NADH + H+ (R04198, EC 1.17.1.8). Catalysed by 4-hydroxy-tetrahydrodipicolinate reductase: dapB (LVJ81_07855). Alternatively: 2,3,4,5-Tetrahydrodipicolinate + NADP+ + H2O <=> (2S,4S)-4-Hydroxy-2,3,4,5-tetrahydrodipicolinate + NADPH + H+ (R04199, EC 1.17.1.8). Catalysed by 4-hydroxy-tetrahydrodipicolinate reductase: dapB.
Step 5: 2,3,4,5-Tetrahydrodipicolinate <=> N-Succinyl-2-L-amino-6-oxoheptanedioate. Succinyl-CoA + 2,3,4,5-Tetrahydrodipicolinate + H2O <=> CoA + N-Succinyl-2-L-amino-6-oxoheptanedioate (R04365, EC 2.3.1.117). Catalysed by 2,3,4,5-tetrahydropyridine-2,6-dicarboxylate N-succinyltransferase: dapD (LVJ81_07835).
Step 6: N-Succinyl-2-L-amino-6-oxoheptanedioate <=> N-Succinyl-LL-2,6-diaminoheptanedioate. N-Succinyl-LL-2,6-diaminoheptanedioate + 2-Oxoglutarate <=> N-Succinyl-2-L-amino-6-oxoheptanedioate + L-Glutamate (R04475, EC 2.6.1.17). Catalysed by acetylornithine/N-succinyldiaminopimelate aminotransferase: LVJ81_01960; N-succinyldiaminopimelate aminotransferase: dapC (LVJ81_08160).
Step 7: N-Succinyl-LL-2,6-diaminoheptanedioate <=> LL-2,6-Diaminoheptanedioate. N-Succinyl-LL-2,6-diaminoheptanedioate + H2O <=> Succinate + LL-2,6-Diaminoheptanedioate (R02734, EC 3.5.1.18). Catalysed by succinyl-diaminopimelate desuccinylase: dapE (LVJ81_09735).
Step 8: LL-2,6-Diaminoheptanedioate <=> meso-2,6-Diaminoheptanedioate (R02735, EC 5.1.1.7). Catalysed by diaminopimelate epimerase: dapF (LVJ81_08940).
Step 9: meso-2,6-Diaminoheptanedioate <=> L-Lysine. meso-2,6-Diaminoheptanedioate <=> L-Lysine + CO2 (R00451, EC 4.1.1.20). Catalysed by diaminopimelate decarboxylase: lysA (LVJ81_11425).

## Pimeloyl-ACP biosynthesis, BioC-BioH pathway, malonyl-ACP => pimeloyl-ACP (module M00572, complete in this genome)
Step 1: Malonyl-[acyl-carrier protein] <=> Malonyl-[acp] methyl ester. S-Adenosyl-L-methionine + Malonyl-[acyl-carrier protein] <=> S-Adenosyl-L-homocysteine + Malonyl-[acp] methyl ester (R09543, EC 2.1.1.197). Catalysed by malonyl-CoA O-methyltransferase: LVJ81_12280.
Step 2: Malonyl-[acp] methyl ester <=> 3-Ketoglutaryl-[acp] methyl ester. Malonyl-[acp] methyl ester + Malonyl-[acyl-carrier protein] <=> 3-Ketoglutaryl-[acp] methyl ester + CO2 + Acyl-carrier protein (R10115, EC 2.3.1.179). Catalysed by 3-oxoacyl-[acyl-carrier-protein] synthase II: fabF.
Step 3: 3-Ketoglutaryl-[acp] methyl ester <=> 3-Hydroxyglutaryl-[acp] methyl ester. 3-Ketoglutaryl-[acp] methyl ester + NADPH + H+ <=> 3-Hydroxyglutaryl-[acp] methyl ester + NADP+ (R10116, EC 1.1.1.100). Catalysed by 3-oxoacyl-[acyl-carrier protein] reductase: fabG, LVJ81_03260.
Step 4: 3-Hydroxyglutaryl-[acp] methyl ester <=> Enoylglutaryl-[acp] methyl ester. 3-Hydroxyglutaryl-[acp] methyl ester <=> Enoylglutaryl-[acp] methyl ester + H2O (R10117, EC 4.2.1.59). Catalysed by 3-hydroxyacyl-[acyl-carrier-protein] dehydratase: fabZ.
Step 5: Enoylglutaryl-[acp] methyl ester <=> Glutaryl-[acp] methyl ester. Enoylglutaryl-[acp] methyl ester + NADPH + H+ <=> Glutaryl-[acp] methyl ester + NADP+ (R10118, EC 1.3.1.10). Catalysed by enoyl-[acyl-carrier protein] reductase I: fabI.
Step 6: Glutaryl-[acp] methyl ester <=> 3-Ketopimeloyl-[acp] methyl ester. Glutaryl-[acp] methyl ester + Malonyl-[acyl-carrier protein] <=> 3-Ketopimeloyl-[acp] methyl ester + CO2 + Acyl-carrier protein (R10119, EC 2.3.1.179). Catalysed by 3-oxoacyl-[acyl-carrier-protein] synthase II: fabF.
Step 7: 3-Ketopimeloyl-[acp] methyl ester <=> 3-Hydroxypimeloyl-[acp] methyl ester. 3-Ketopimeloyl-[acp] methyl ester + NADPH + H+ <=> 3-Hydroxypimeloyl-[acp] methyl ester + NADP+ (R10120, EC 1.1.1.100). Catalysed by 3-oxoacyl-[acyl-carrier protein] reductase: fabG, LVJ81_03260.
Step 8: 3-Hydroxypimeloyl-[acp] methyl ester <=> Enoylpimeloyl-[acp] methyl ester. 3-Hydroxypimeloyl-[acp] methyl ester <=> Enoylpimeloyl-[acp] methyl ester + H2O (R10121, EC 4.2.1.59). Catalysed by 3-hydroxyacyl-[acyl-carrier-protein] dehydratase: fabZ.
Step 9: Enoylpimeloyl-[acp] methyl ester <=> Pimeloyl-[acyl-carrier protein] methyl ester. Enoylpimeloyl-[acp] methyl ester + NADPH + H+ <=> Pimeloyl-[acyl-carrier protein] methyl ester + NADP+ (R10122, EC 1.3.1.10). Catalysed by enoyl-[acyl-carrier protein] reductase I: fabI.
Step 10: Pimeloyl-[acyl-carrier protein] methyl ester <=> Pimeloyl-[acyl-carrier protein]. Pimeloyl-[acyl-carrier protein] methyl ester + H2O <=> Pimeloyl-[acyl-carrier protein] + Methanol (R09725, EC 3.1.1.85). Catalysed by pimeloyl-[acyl-carrier protein] methyl ester esterase: LVJ81_12275.

## Ubiquinone biosynthesis, prokaryotes, chorismate (+ polyprenyl-PP) => ubiquinol (module M00117, complete in this genome)
Step 1: Chorismate <=> 4-Hydroxybenzoate. 4-Hydroxybenzoate + Pyruvate <=> Chorismate (R01302, EC 4.1.3.40). Catalysed by chorismate lyase: LVJ81_06310.
Step 2: 4-Hydroxybenzoate + all-trans-Polyprenyl diphosphate <=> 4-Hydroxy-3-polyprenylbenzoate. all-trans-Polyprenyl diphosphate + 4-Hydroxybenzoate <=> 4-Hydroxy-3-polyprenylbenzoate + Diphosphate (R05000, EC 2.5.1.39). Catalysed by 4-hydroxybenzoate polyprenyltransferase: ubiA (LVJ81_06315).
Step 3: 4-Hydroxy-3-polyprenylbenzoate <=> 2-Polyprenylphenol. 2-Polyprenylphenol + CO2 <=> 4-Hydroxy-3-polyprenylbenzoate (R04985, EC 4.1.1.98). Catalysed by 4-hydroxy-3-polyprenylbenzoate decarboxylase: ubiD (LVJ81_10310); flavin prenyltransferase: LVJ81_08170.
Step 4: 2-Polyprenylphenol <=> 2-Polyprenyl-6-hydroxyphenol. 2-Polyprenylphenol + NADPH + H+ + Oxygen <=> 2-Polyprenyl-6-hydroxyphenol + NADP+ + H2O (R08768, EC 1.14.13.240). Catalysed by 2-polyprenylphenol 6-hydroxylase: LVJ81_03145.
